One subsystem of AGORA2 Actinobacillus pleuropneumoniae serovar 12 str 1096, a genome-scale metabolic model of Actinobacillus pleuropneumoniae serovar 12 str 1096, version 2.01: 13 reactions and 11 genes.

reaction | equation | compartment | EC | gene rule | PMID
ATP:2-deoxy-5-hydroxymethylcytidine-5-diphosphate phosphotransferase | 2-Deoxy-5-hydroxymethylcytidine-5-diphosphate + ATP <-> 2-Deoxy-5-hydroxymethylcytidine-5-triphosphate + ADP | cytosol | - | ndk [WP_005596335.1] | -
Cytosine Deaminase | cytosine + H2O + H+ -> Ammonium + uracil | cytosol | 3.5.4.1 | APPSER12_RS01010 | -
Pyrimidine-Nucleoside Phosphorylase (Uracil) | phosphate + Uridine <-> alpha-D-Ribose 1-phosphate + uracil | cytosol | 2.4.2.2, 2.4.2.3 | WP_005606454.1 or APPSER12_RS09370 | -
dCTP aminohydrolase (dUMP-forming) | dCTP + 2 H2O -> dUMP + Ammonium + Diphosphate | cytosol | - | APPSER12_RS06900 or WP_005605184.1 | -
5-Nucleotidase (dUMP) | dUMP + H2O -> Deoxyuridine + phosphate | cytosol | 3.1.3.5, 3.1.3.89 | APPSER12_RS08885 or APPSER12_RS09820 | -
DUTP Diphosphatase | dUTP + H2O -> dUMP + H+ + Diphosphate | cytosol | 3.6.1.-, 3.6.1.23, 3.6.1.9 | APPSER12_RS10015 or dut [WP_005599752.1] | -
5-Methylcytosine aminohydrolase | 5-Methylcytosine + H2O + H+ -> Ammonium + Thymine | cytosol | 3.5.4.1 | APPSER12_RS01010 | -
5-Nucleotidase (UMP) | H2O + UMP -> phosphate + Uridine | cytosol | 3.1.3.5 | APPSER12_RS08885 | -
5-Nucleotidase (dCMP) | dCMP + H2O -> Deoxycytidine + phosphate | cytosol | 3.1.3.5, 3.1.3.89 | APPSER12_RS08885 | -
Deoxycytidine Deaminase | Deoxycytidine + H2O + H+ -> Deoxyuridine + Ammonium | cytosol | 3.5.4.5 | (APPSER12_RS06900 or WP_005605184.1) or APPSER12_RS04640 | -
5-Nucleotidase (CMP) | CMP + H2O -> Cytidine + phosphate | cytosol | 3.1.3.5, 3.1.3.91 | APPSER12_RS08885 | -
Cytidine Deaminase | Cytidine + H2O + H+ -> Ammonium + Uridine | cytosol | 3.5.4.5 | (APPSER12_RS06900 or WP_005605184.1) or APPSER12_RS04640 | -
5-Nucleotidase (dTMP) | dTMP + H2O -> phosphate + Thymidine | cytosol | 3.1.3.35, 3.1.3.5, 3.1.3.89 | APPSER12_RS08885 | -

Subsystem: Pyrimidine catabolism